Sulfur metabolism in Propionibacterium acidifaciens DSM 21887
Subsystem of AGORA2 Propionibacterium acidifaciens DSM 21887, a genome-scale metabolic model of Propionibacterium acidifaciens DSM 21887, version 2.01. It holds 4 reactions and 6 genes.
Reactions are grouped by the subsystem they have in other AGORA2 strains.

1. Sulfite reductase (ferredoxin), EC 1.8.7.1
   3 Oxidized ferredoxin + 3 Water + Hydrogen sulfide <=> 3 Reduced ferredoxin + 2 proton + Sulfite  (cytoplasm)
   Genes: K336_RS0109340

2. Sulfate adenyltransferase, EC 2.7.7.4
   ATP + GTP + Water + sulfate => 5-adenylyl sulfate(2-) + GDP + hydrogenphosphate + Diphosphate  (cytoplasm)
   Genes: K336_RS0106095 and K336_RS0106100

3. AMP,sulfite:thioredoxin-disulfide oxidoreductase(adenosine-5-phosphosulfate-forming), EC 1.8.4.10
   Water + Phosphoadenosine phosphosulfate + Reduced thioredoxin => AMP + 2 proton + hydrogenphosphate + Sulfite + Oxidized thioredoxin  (cytoplasm)
   Genes: K336_RS0106090 and K336_RS0106090

4. Thioredoxin reductase (EC 1.8.1.9)
   proton + Nicotinamide adenine dinucleotide phosphate - reduced + Oxidized thioredoxin <=> Nicotinamide adenine dinucleotide phosphate + Reduced thioredoxin  (cytoplasm)
   Genes: K336_RS0109400 or K336_RS15610

Genes: K336_RS0109340, K336_RS0106090, K336_RS0106095, K336_RS0106100, K336_RS0109400, K336_RS15610